Pathway: Nitrogen cycle - Paraburkholderia graminis
KEGG pathway pgp01310
Organism: Paraburkholderia graminis (Prokaryotes > Bacteria > Betaproteobacteria > Paraburkholderia)
Genes are placed on KEGG's reference pathway by orthology. The organism may not use every step.
Class: Pathway map

Dissimilatory nitrate reduction, nitrate => ammonia (module M00530, complete in this genome):
1. Nitrate => Nitrite. Nitrite + Acceptor + H2O <=> Nitrate + Reduced acceptor (R00798, EC 1.7.99.-). Catalysed by nitrate reductase / nitrite oxidoreductase, alpha subunit: CUJ91_20705; nitrate reductase / nitrite oxidoreductase, beta subunit: narH (CUJ91_20710); assimilatory nitrate reductase catalytic subunit: CUJ91_07160; nitrate reductase gamma subunit: narI (CUJ91_20720). Alternatively: Nitrate + Hydroquinone <=> Nitrite + Quinone + H2O (R09497, EC 1.7.5.1). Catalysed by nitrate reductase / nitrite oxidoreductase, alpha subunit: CUJ91_20705; nitrate reductase / nitrite oxidoreductase, beta subunit: narH; nitrate reductase gamma subunit: narI.
2. Nitrite => Ammonia. Ammonia + 3 NAD+ + 2 H2O <=> Nitrite + 3 NADH + 3 H+ (R00787, EC 1.7.1.15, 1.7.1.4). Catalysed by nitrite reductase (NADH) large subunit: CUJ91_08870; nitrite reductase (NADH) small subunit: nirD (CUJ91_07150), nirD (CUJ91_08875); nitrite reductase [NAD(P)H] large subunit: CUJ91_07155.

Modules complete in this genome:
Dissimilatory nitrate reduction, nitrate => ammonia (M00530)
